AGORA2 Enterococcus faecalis 182970: Glycerophospholipid metabolism (part 1 of 2)
Organism: Enterococcus faecalis 182970
157 reactions and 20 genes.

1. 14-methyl-hexa-decanoyl-ACP[acyl-carrier-protein] transferase, EC 2.3.1.180
   14-methyl-hexa-decanoyl-ACP + CoA <=> acyl carrier protein + fa12coa,Anteiso-C17:0 CoA Anteisoheptadecanoyl-CoA  (cytosol)
   Genes: Q9I_RS11030
   MetaNetX MNXR53361

2. 2-methylbutanoyl-CoA[acyl-carrier-protein] transferase, EC 2.3.1.180
   2-methylbutanoyl-CoA(4-) + acyl carrier protein <=> 2-methylbutanoyl-ACP,2-methylbutyryl-ACP + CoA  (cytosol)
   Genes: Q9I_RS11030
   MetaNetX MNXR53357

3. 12-methyl-tetra-decanoyl-ACP[acyl-carrier-protein] transferase, EC 2.3.1.180
   12-methyl-tetra-decanoyl-ACP + CoA <=> acyl carrier protein + fa4coa,Anteiso-C15:0 CoA Anteisopentadecanoyl-CoA  (cytosol)
   Genes: Q9I_RS11030
   MetaNetX MNXR53360

4. 2-methylpropionyl-CoA[acyl-carrier-protein] transferase, EC 2.3.1.180
   acyl carrier protein + isobutyryl-CoA(4-) <=> 2-methylpropionyl-ACP,isobutyryl-ACP + CoA  (cytosol)
   Genes: Q9I_RS11030
   MetaNetX MNXR53359

5. 14-methyl-pentadecanoyl-ACP[acyl-carrier-protein] transferase, EC 2.3.1.180
   14-methyl-pentadecanoyl-ACP + CoA <=> acyl carrier protein + fa6coa,Iso-C16:0 CoA Isohexadecanoyl-CoA  (cytosol)
   Genes: Q9I_RS11030
   MetaNetX MNXR53365

6. 15-methyl-hexa-decanoyl-ACP[acyl-carrier-protein] transferase, EC 2.3.1.180
   15-methyl-hexa-decanoyl-ACP + CoA <=> acyl carrier protein + fa11coa, Iso-C17:0 CoA Isoheptadecanoyl-CoA  (cytosol)
   Genes: Q9I_RS11030
   MetaNetX MNXR53363

7. 13-methyl-tetra-decanoyl-ACP[acyl-carrier-protein] transferase, EC 2.3.1.180
   13-methyl-tetra-decanoyl-ACP + CoA <=> acyl carrier protein + fa3coa,Iso-C15:0 CoA Isopentadecanoyl-CoA  (cytosol)
   Genes: Q9I_RS11030
   MetaNetX MNXR53362

8. 12-methyl-tridecanoyl-ACP[acyl-carrier-protein] transferase, EC 2.3.1.180
   12-methyl-tridecanoyl-ACP + CoA <=> acyl carrier protein + fa1coa,Iso-C14:0 CoA Isotetradecanoyl-CoA  (cytosol)
   Genes: Q9I_RS11030
   MetaNetX MNXR53364

9. 3-methylbutanoyl-CoA[acyl-carrier-protein] transferase, EC 2.3.1.180
   acyl carrier protein + Isovaleryl-CoA <=> 3-methylbutanoyl-ACP,isovaleryl-ACP + CoA  (cytosol)
   Genes: Q9I_RS11030
   MetaNetX MNXR53358

10. hexadecanoyl-ACP[acyl-carrier-protein] transferase, EC 2.3.1.180
   CoA + Palmitoyl-ACP (n-C16:0ACP) <=> acyl carrier protein + Palmitoyl-CoA (n-C16:0CoA)  (cytosol)
   Genes: Q9I_RS11030
   MetaNetX MNXR78083

11. stearyl-ACP[acyl-carrier-protein] transferase, EC 2.3.1.180
   CoA + Octadecanoyl-ACP (n-C18:0ACP) <=> acyl carrier protein + Stearoyl-CoA (n-C18:0CoA)  (cytosol)
   Genes: Q9I_RS11030
   MetaNetX MNXR53368

12. tetradecanoyl-ACP[acyl-carrier-protein] transferase, EC 2.3.1.180
   CoA + Myristoyl-ACP (n-C14:0ACP) <=> acyl carrier protein + Tetradecanoyl-CoA (n-C14:0CoA)  (cytosol)
   Genes: Q9I_RS11030
   MetaNetX MNXR53366

13. myristoyl-1-acylglycerol-3-phosphate O-acyltransferase, EC 2.3.1.51
   1-tetradecanoyl-sn-glycerol 3-phosphate + Tetradecanoyl-CoA (n-C14:0CoA) => CoA + 1,2-ditetradecanoyl-sn-glycerol 3-phosphate  (cytosol)
   Genes: Q9I_RS10385
   MetaNetX MNXR94333

14. CDP-diacylglycerol synthetase (n-C14:0), EC 2.7.7.41
   CTP + H+ + 1,2-ditetradecanoyl-sn-glycerol 3-phosphate => CDP-1,2-ditetradecanoylglycerol + Diphosphate  (cytosol)
   Genes: Q9I_RS09640
   MetaNetX MNXR82152

15. Phosphatidylglycerol synthase (n-C14:0), EC 2.7.8.5
   CDP-1,2-ditetradecanoylglycerol + Glycerol 3-phosphate => CMP + H+ + Phosphatidylglycerophosphate (ditetradecanoyl, n-C14:0)  (cytosol)
   Genes: Q9I_RS14820
   MetaNetX MNXR69693

16. stearoyl-1-acylglycerol-3-phosphate O-acyltransferase, EC 2.3.1.51
   1-octadecanoyl-sn-glycerol 3-phosphate + Stearoyl-CoA (n-C18:0CoA) => CoA + 1,2-dioctadecanoyl-sn-glycerol 3-phosphate  (cytosol)
   Genes: Q9I_RS10385
   MetaNetX MNXR94334

17. CDP-diacylglycerol synthetase (n-C18:0), EC 2.7.7.41
   CTP + H+ + 1,2-dioctadecanoyl-sn-glycerol 3-phosphate => CDP-1,2-dioctadecanoylglycerol + Diphosphate  (cytosol)
   Genes: Q9I_RS09640
   MetaNetX MNXR82154

18. Phosphatidylglycerol synthase (n-C18:0), EC 2.7.8.5
   CDP-1,2-dioctadecanoylglycerol + Glycerol 3-phosphate => CMP + H+ + Phosphatidylglycerophosphate (dioctadecanoyl, n-C18:0)  (cytosol)
   Genes: Q9I_RS14820
   MetaNetX MNXR69698

19. phosphatidylglycerol phosphate phosphatase (n-C18:0), EC 3.1.3.27
   H2O + Phosphatidylglycerophosphate (dioctadecanoyl, n-C18:0) => Phosphatidylglycerol (dioctadecanoyl, n-C18:0) + phosphate  (cytosol)
   MetaNetX MNXR69686

20. stearoyl-cardiolipin synthase, EC 2.7.8.-
   2 Phosphatidylglycerol (dioctadecanoyl, n-C18:0) <=> cardiolipin (tetraoctadecanoyl, n-C18:0) + Glycerol  (cytosol)
   Genes: Q9I_RS04925 or Q9I_RS13350
   MetaNetX MNXR80555

21. myristoyl-cardiolipin synthase, EC 2.7.8.-
   2 Phosphatidylglycerol (ditetradecanoyl, n-C14:0) <=> cardiolipin (tetratetradecanoyl, n-C14:0) + Glycerol  (cytosol)
   Genes: Q9I_RS13350 or Q9I_RS04925
   MetaNetX MNXR94338

22. palmitoyl-cardiolipin synthase, EC 2.7.8.-
   2 Phosphatidylglycerol (dihexadecanoyl, n-C16:0) <=> cardiolipin (tetrahexadecanoyl, n-C16:0) + Glycerol  (cytosol)
   Genes: Q9I_RS04925 or Q9I_RS13350
   MetaNetX MNXR80553

23. anteisopentadecanoyl-cardiolipin synthase, EC 2.7.8.-
   2 Phosphatidylglycerol (12-methyl-tetradecanoyl, anteiso-C15) <=> cardiolipin (12-methyl-tetradecanoyl, anteiso-C15) + Glycerol  (cytosol)
   Genes: Q9I_RS04925 or Q9I_RS13350
   MetaNetX MNXR80560

24. anteisoheptadecanoyl-cardiolipin synthase, EC 2.7.8.-
   2 Phosphatidylglycerol (14-methyl-hexadecanoyl, anteiso-C17) <=> cardiolipin (14-methyl-hexadecanoyl, anteiso-C17) + Glycerol  (cytosol)
   Genes: Q9I_RS04925 or Q9I_RS13350
   MetaNetX MNXR80557

25. isotetradecanoyl-cardiolipin synthase, EC 2.7.8.-
   2 Phosphatidylglycerol (12-methyltridecanoyl, iso-C14) <=> cardiolipin (12-methyl-tridecanoyl, iso-C14) + Glycerol  (cytosol)
   Genes: Q9I_RS13350 or Q9I_RS04925
   MetaNetX MNXR80558

26. isopentadecanoyl-cardiolipin synthase, EC 2.7.8.-
   2 Phosphatidylglycerol (13-methyltetradecanoyl, iso-C15) <=> cardiolipin (13-methyl-tetradecanoyl, iso-C15) + Glycerol  (cytosol)
   Genes: Q9I_RS04925 or Q9I_RS13350
   MetaNetX MNXR80559

27. isohexadecanoyl-cardiolipin synthase, EC 2.7.8.-
   2 Phosphatidylglycerol (14-methylpentadecanoyl, iso-C16) <=> cardiolipin (14-methyl-pentadecanoyl, iso-C16) + Glycerol  (cytosol)
   Genes: Q9I_RS04925 or Q9I_RS13350
   MetaNetX MNXR80561

28. isoheptadecanoyl-cardiolipin synthase, EC 2.7.8.-
   2 Phosphatidylglycerol (15-methyl-hexadecanoyl, iso-C17) <=> cardiolipin (15-methyl-hexadecanoyl, iso-C17) + Glycerol  (cytosol)
   Genes: Q9I_RS04925 or Q9I_RS13350
   MetaNetX MNXR80556

29. Glycerol dehydrogenase, EC 1.1.1.6
   Glycerol + NAD+ => glycerone + H+ + NADH  (cytosol)
   Genes: Q9I_RS05820 or Q9I_RS14845 or Q9I_RS12145
   MetaNetX MNXR69172

30. Glycerol Kinase, EC 2.7.1.30
   ATP + Glycerol => ADP + Glycerol 3-phosphate + H+  (cytosol)
   Genes: Q9I_RS08000
   Rhea 21647; KEGG R00847; MetaNetX MNXR100348

31. glycerol-3-phosphate acyltransferase (C12:0), EC 2.3.1.15
   Dodecanoyl-ACP (n-C12:0ACP) + Glycerol 3-phosphate => 1-acyl-sn-glycerol 3-phosphate(2-) + acyl carrier protein  (cytosol)
   Genes: unknown gene and Q9I_RS15025
   MetaNetX MNXR55513

32. 1-tetradecanoyl-sn-glycerol 3-phosphate O-acyltransferase (n-C12:0), EC 2.3.1.51
   1-acyl-sn-glycerol 3-phosphate(2-) + Dodecanoyl-ACP (n-C12:0ACP) => acyl carrier protein + 1,2-didodecanoyl-sn-glycerol 3-phosphate  (cytosol)
   Genes: Q9I_RS10385
   MetaNetX MNXR68311

33. CDP-diacylglycerol synthetase (n-C12:0), EC 2.7.7.41
   CTP + H+ + 1,2-didodecanoyl-sn-glycerol 3-phosphate => CDP-1,2-didodecanoylglycerol + Diphosphate  (cytosol)
   Genes: Q9I_RS09640
   MetaNetX MNXR68647

34. Phosphatidylglycerol synthase (n-C12:0), EC 2.7.8.5
   CDP-1,2-didodecanoylglycerol + Glycerol 3-phosphate => CMP + H+ + Phosphatidylglycerophosphate (didodecanoyl, n-C12:0)  (cytosol)
   Genes: Q9I_RS14820
   MetaNetX MNXR69692

35. Lysophospholipase L1 (2-acylglycerophosphotidate, n-C12:0), EC 3.1.1.5
   1-acyl-sn-glycerol 3-phosphate(2-) + H2O => laurate + Glycerol 3-phosphate + H+  (cytosol)
   Genes: Q9I_RS16825
   MetaNetX MNXR3269

36. glycerol-3-phosphate acyltransferase (C14:0), EC 2.3.1.15
   Glycerol 3-phosphate + Myristoyl-ACP (n-C14:0ACP) => 1-tetradecanoyl-sn-glycerol 3-phosphate + acyl carrier protein  (cytosol)
   Genes: Q9I_RS15025 and unknown gene
   MetaNetX MNXR69065

37. 1-tetradecanoyl-sn-glycerol 3-phosphate O-acyltransferase (n-C14:0), EC 2.3.1.51
   1-tetradecanoyl-sn-glycerol 3-phosphate + Myristoyl-ACP (n-C14:0ACP) => acyl carrier protein + 1,2-ditetradecanoyl-sn-glycerol 3-phosphate  (cytosol)
   Genes: Q9I_RS10385
   MetaNetX MNXR81582

38. Lysophospholipase L1 (2-acylglycerophosphotidate, n-C14:0), EC 3.1.1.5
   1-tetradecanoyl-sn-glycerol 3-phosphate + H2O => Glycerol 3-phosphate + H+ + tetradecanoate (n-C14:0)  (cytosol)
   Genes: Q9I_RS16825
   MetaNetX MNXR3270

39. glycerol-3-phosphate acyltransferase (C14:1), EC 2.3.1.15
   Glycerol 3-phosphate + cis-tetradec-7-enoyl-[acyl-carrier protein] (n-C14:1) => 1-tetradec-7-enoyl-sn-glycerol 3-phosphate + acyl carrier protein  (cytosol)
   Genes: Q9I_RS15025 and unknown gene
   MetaNetX MNXR69066

40. 1-tetradec-7-enoyl-sn-glycerol 3-phosphate O-acyltransferase (n-C14:1), EC 2.3.1.51
   1-tetradec-7-enoyl-sn-glycerol 3-phosphate + cis-tetradec-7-enoyl-[acyl-carrier protein] (n-C14:1) => acyl carrier protein + 1,2-ditetradec-7-enoyl-sn-glycerol 3-phosphate  (cytosol)
   Genes: Q9I_RS10385
   MetaNetX MNXR68313

41. CDP-diacylglycerol synthetase (n-C14:1), EC 2.7.7.41
   CTP + H+ + 1,2-ditetradec-7-enoyl-sn-glycerol 3-phosphate => CDP-1,2-ditetradec-7-enoylglycerol + Diphosphate  (cytosol)
   Genes: Q9I_RS09640
   MetaNetX MNXR68649

42. Phosphatidylglycerol synthase (n-C14:1), EC 2.7.8.5
   CDP-1,2-ditetradec-7-enoylglycerol + Glycerol 3-phosphate => CMP + H+ + Phosphatidylglycerophosphate (ditetradec-7-enoyl, n-C14:1)  (cytosol)
   Genes: Q9I_RS14820
   MetaNetX MNXR69694

43. Lysophospholipase L1 (2-acylglycerophosphotidate, n-C14:1), EC 3.1.1.5
   1-tetradec-7-enoyl-sn-glycerol 3-phosphate + H2O => Glycerol 3-phosphate + H+ + tetradecenoate (n-C14:1)  (cytosol)
   Genes: Q9I_RS16825
   MetaNetX MNXR69333

44. glycerol-3-phosphate acyltransferase (C16:0), EC 2.3.1.15
   Glycerol 3-phosphate + Palmitoyl-ACP (n-C16:0ACP) => 1-hexadecanoyl-sn-glycerol 3-phosphate + acyl carrier protein  (cytosol)
   Genes: unknown gene and Q9I_RS15025
   MetaNetX MNXR69067

45. palmitoyl-1-acylglycerol-3-phosphate O-acyltransferase, EC 2.3.1.51
   1-hexadecanoyl-sn-glycerol 3-phosphate + Palmitoyl-CoA (n-C16:0CoA) => CoA + 1,2-dihexadecanoyl-sn-glycerol 3-phosphate  (cytosol)
   Genes: Q9I_RS10385
   MetaNetX MNXR94332

46. CDP-diacylglycerol synthetase (n-C16:0), EC 2.7.7.41
   CTP + H+ + 1,2-dihexadecanoyl-sn-glycerol 3-phosphate => CDP-1,2-dihexadecanoylglycerol + Diphosphate  (cytosol)
   Genes: Q9I_RS09640
   MetaNetX MNXR82153

47. Phosphatidylglycerol synthase (n-C16:0), EC 2.7.8.5
   CDP-1,2-dihexadecanoylglycerol + Glycerol 3-phosphate => CMP + H+ + Phosphatidylglycerophosphate (dihexadecanoyl, n-C16:0)  (cytosol)
   Genes: Q9I_RS14820
   MetaNetX MNXR69695

48. 1-hexadecanoyl-sn-glycerol 3-phosphate O-acyltransferase (n-C16:0), EC 2.3.1.51
   1-hexadecanoyl-sn-glycerol 3-phosphate + Palmitoyl-ACP (n-C16:0ACP) => acyl carrier protein + 1,2-dihexadecanoyl-sn-glycerol 3-phosphate  (cytosol)
   Genes: Q9I_RS10385
   MetaNetX MNXR81583

49. Lysophospholipase L1 (2-acylglycerophosphotidate, n-C16:0), EC 3.1.1.5
   1-hexadecanoyl-sn-glycerol 3-phosphate + H2O => Glycerol 3-phosphate + H+ + Hexadecanoate (n-C16:0)  (cytosol)
   Genes: Q9I_RS16825
   MetaNetX MNXR69334

50. glycerol-3-phosphate acyltransferase (C16:1), EC 2.3.1.15
   Glycerol 3-phosphate + cis-hexadec-9-enoyl-[acyl-carrier protein] (n-C16:1) => 1-hexadec-9-enoyl-sn-glycerol 3-phosphate + acyl carrier protein  (cytosol)
   Genes: unknown gene and Q9I_RS15025
   MetaNetX MNXR82925

51. 1-hexadec-7-enoyl-sn-glycerol 3-phosphate O-acyltransferase (n-C16:1), EC 2.3.1.51
   1-hexadec-9-enoyl-sn-glycerol 3-phosphate + cis-hexadec-9-enoyl-[acyl-carrier protein] (n-C16:1) => acyl carrier protein + 1,2-dihexadec-9-enoyl-sn-glycerol 3-phosphate  (cytosol)
   Genes: Q9I_RS10385
   MetaNetX MNXR81585

52. CDP-diacylglycerol synthetase (n-C16:1), EC 2.7.7.41
   CTP + H+ + 1,2-dihexadec-9-enoyl-sn-glycerol 3-phosphate => CDP-1,2-dihexadec-9-enoylglycerol + Diphosphate  (cytosol)
   Genes: Q9I_RS09640
   MetaNetX MNXR68652

53. Phosphatidylglycerol synthase (n-C16:1), EC 2.7.8.5
   CDP-1,2-dihexadec-9-enoylglycerol + Glycerol 3-phosphate => CMP + H+ + Phosphatidylglycerophosphate (dihexadec-9-enoyl, n-C16:1)  (cytosol)
   Genes: Q9I_RS14820
   MetaNetX MNXR69697

54. Lysophospholipase L1 (2-acylglycerophosphotidate, n-C16:1), EC 3.1.1.5
   1-hexadec-9-enoyl-sn-glycerol 3-phosphate + H2O => Glycerol 3-phosphate + H+ + Hexadecenoate (n-C16:1)  (cytosol)
   Genes: Q9I_RS16825
   MetaNetX MNXR80380

55. glycerol-3-phosphate acyltransferase (C18:0), EC 2.3.1.15
   Glycerol 3-phosphate + Octadecanoyl-ACP (n-C18:0ACP) => 1-octadecanoyl-sn-glycerol 3-phosphate + acyl carrier protein  (cytosol)
   Genes: unknown gene and Q9I_RS15025
   MetaNetX MNXR82926

56. 1-octadecanoyl-sn-glycerol 3-phosphate O-acyltransferase (n-C18:0), EC 2.3.1.51
   1-octadecanoyl-sn-glycerol 3-phosphate + Octadecanoyl-ACP (n-C18:0ACP) => acyl carrier protein + 1,2-dioctadecanoyl-sn-glycerol 3-phosphate  (cytosol)
   Genes: Q9I_RS10385
   MetaNetX MNXR81586

57. Phosphatidate phosphatase (n-C18:0), EC 3.1.3.4
   H2O + 1,2-dioctadecanoyl-sn-glycerol 3-phosphate => 1,2-Diacyl-sn-glycerol (dioctadecanoyl, n-C18:0) + phosphate  (cytosol)
   MetaNetX MNXR94236

58. diacylglycerol kinase (n-C18:0), EC 2.7.1.107
   1,2-Diacyl-sn-glycerol (dioctadecanoyl, n-C18:0) + ATP => ADP + H+ + 1,2-dioctadecanoyl-sn-glycerol 3-phosphate  (cytosol)
   Genes: Q9I_RS09240
   MetaNetX MNXR94183

59. Lysophospholipase L1 (2-acylglycerophosphotidate, n-C18:0), EC 3.1.1.5
   1-octadecanoyl-sn-glycerol 3-phosphate + H2O => Glycerol 3-phosphate + H+ + octadecanoate (n-C18:0)  (cytosol)
   Genes: Q9I_RS16825
   MetaNetX MNXR69336

60. glycerol-3-phosphate acyltransferase (C18:1), EC 2.3.1.15
   Glycerol 3-phosphate + cis-octadec-11-enoyl-[acyl-carrier protein] (n-C18:1) => 1-octadec-11-enoyl-sn-glycerol 3-phosphate + acyl carrier protein  (cytosol)
   Genes: unknown gene and Q9I_RS15025
   MetaNetX MNXR82928

61. 1-octadec-7-enoyl-sn-glycerol 3-phosphate O-acyltransferase (n-C18:1), EC 2.3.1.51
   1-octadec-11-enoyl-sn-glycerol 3-phosphate + cis-octadec-11-enoyl-[acyl-carrier protein] (n-C18:1) => acyl carrier protein + 1,2-dioctadec-11-enoyl-sn-glycerol 3-phosphate  (cytosol)
   Genes: Q9I_RS10385
   MetaNetX MNXR81588

62. CDP-diacylglycerol synthetase (n-C18:1), EC 2.7.7.41
   CTP + H+ + 1,2-dioctadec-11-enoyl-sn-glycerol 3-phosphate => CDP-1,2-dioctadec-11-enoylglycerol + Diphosphate  (cytosol)
   Genes: Q9I_RS09640
   MetaNetX MNXR68654

63. Phosphatidylglycerol synthase (n-C18:1), EC 2.7.8.5
   CDP-1,2-dioctadec-11-enoylglycerol + Glycerol 3-phosphate => CMP + H+ + Phosphatidylglycerophosphate (dioctadec-11-enoyl, n-C18:1)  (cytosol)
   Genes: Q9I_RS14820
   MetaNetX MNXR69699

64. Lysophospholipase L1 (2-acylglycerophosphotidate, n-C18:1), EC 3.1.1.5
   1-octadec-11-enoyl-sn-glycerol 3-phosphate + H2O => Glycerol 3-phosphate + H+ + octadecenoate (n-C18:1)  (cytosol)
   Genes: Q9I_RS16825
   MetaNetX MNXR69337

65. anteisopentadecanoyl-glycerol-3-phosphate O-acyltransferase, EC 2.3.1.15
   fa4coa,Anteiso-C15:0 CoA Anteisopentadecanoyl-CoA + Glycerol 3-phosphate + H+ => 1-anteisopentadecanoyl-sn-glycerol 3-phosphate (12-methyl-tetradecanoyl, anteiso-C15) + CoA  (cytosol)
   Genes: unknown gene and Q9I_RS15025
   MetaNetX MNXR28666

66. anteisopentadecanoyl-1-acylglycerol-3-phosphate O-acyltransferase, EC 2.3.1.51
   1-anteisopentadecanoyl-sn-glycerol 3-phosphate (12-methyl-tetradecanoyl, anteiso-C15) + fa4coa,Anteiso-C15:0 CoA Anteisopentadecanoyl-CoA => CoA + H+ + 1,2-dianteisopentadecanoyl-sn-glycerol 3-phosphate (12-methyl-tetradecanoyl, anteiso-C15)  (cytosol)
   Genes: Q9I_RS10385
   MetaNetX MNXR28675

67. anteisopentadecanoyl-phosphatidate cytidylyltransferase, EC 2.7.7.41
   CTP + H+ + 1,2-dianteisopentadecanoyl-sn-glycerol 3-phosphate (12-methyl-tetradecanoyl, anteiso-C15) => CDP-1,2-dianteisopentadecanoylglycerol (12-methyl-tetradecanoyl, anteiso-C15) + Diphosphate  (cytosol)
   Genes: Q9I_RS09640
   MetaNetX MNXR80505

68. anteisopentadecanoyl-CDPdiacylglycerolsn-glycerol-3-phosphate 3-phosphatidyltransferase, EC 2.7.8.5
   CDP-1,2-dianteisopentadecanoylglycerol (12-methyl-tetradecanoyl, anteiso-C15) + Glycerol 3-phosphate => CMP + H+ + Phosphatidylglycerophosphate (12-methyl-tetradecanoyl, anteiso-C15)  (cytosol)
   Genes: Q9I_RS14820
   MetaNetX MNXR28720

69. anteisoheptadecanoyl-glycerol-3-phosphate O-acyltransferase, EC 2.3.1.15
   fa12coa,Anteiso-C17:0 CoA Anteisoheptadecanoyl-CoA + Glycerol 3-phosphate => 1-anteisoheptadecanoyl-sn-glycerol 3-phosphate (14-methyl-hexadecanoyl, anteiso-C17) + CoA  (cytosol)
   Genes: unknown gene and Q9I_RS15025
   MetaNetX MNXR28663

70. anteisoheptadecanoyl-1-acylglycerol-3-phosphate O-acyltransferase, EC 2.3.1.51
   1-anteisoheptadecanoyl-sn-glycerol 3-phosphate (14-methyl-hexadecanoyl, anteiso-C17) + fa12coa,Anteiso-C17:0 CoA Anteisoheptadecanoyl-CoA => CoA + 1,2-dianteisoheptadecanoyl-sn-glycerol 3-phosphate (14-methyl-hexadecanoyl, anteiso-C17)  (cytosol)
   Genes: Q9I_RS10385
   MetaNetX MNXR28671

71. anteisoheptadecanoyl-phosphatidate cytidylyltransferase, EC 2.7.7.41
   CTP + H+ + 1,2-dianteisoheptadecanoyl-sn-glycerol 3-phosphate (14-methyl-hexadecanoyl, anteiso-C17) => CDP-1,2-dianteisoheptadecanoylglycerol (14-methyl-hexadecanoyl, anteiso-C17) + Diphosphate  (cytosol)
   Genes: Q9I_RS09640
   MetaNetX MNXR80502

72. anteisoheptadecanoyl-CDPdiacylglycerolsn-glycerol-3-phosphate 3-phosphatidyltransferase, EC 2.7.8.5
   CDP-1,2-dianteisoheptadecanoylglycerol (14-methyl-hexadecanoyl, anteiso-C17) + Glycerol 3-phosphate => CMP + H+ + Phosphatidylglycerophosphate (14-methyl-hexadecanoyl, anteiso-C17)  (cytosol)
   Genes: Q9I_RS14820
   MetaNetX MNXR28717

73. anteisoheptadecanoyl-Phosphatidylglycerophosphate phosphohydrolase, EC 3.1.3.27
   H2O + Phosphatidylglycerophosphate (14-methyl-hexadecanoyl, anteiso-C17) => Phosphatidylglycerol (14-methyl-hexadecanoyl, anteiso-C17) + phosphate  (cytosol)
   MetaNetX MNXR28723

74. anteisoheptadecanoyl-CDPdiacylglycerol-serine O-phosphatidyltransferase, EC 2.7.8.8
   CDP-1,2-dianteisoheptadecanoylglycerol (14-methyl-hexadecanoyl, anteiso-C17) + L-serine => CMP + H+ + Phosphatidylserine (14-methyl-hexadecanoyl, anteiso-C17)  (cytosol)
   MetaNetX MNXR28684

75. anteisoheptadecanoyl-phosphatidylserine decarboxylase, EC 4.1.1.65
   H+ + Phosphatidylserine (14-methyl-hexadecanoyl, anteiso-C17) => CO2 + Phosphatidylethanolamine (14-methyl-hexadecanoyl, anteiso-C17)  (cytosol)
   MetaNetX MNXR28690

76. anteisoheptadecanoyl-phosphatidic acid phosphatase, EC 3.1.3.4
   H2O + 1,2-dianteisoheptadecanoyl-sn-glycerol 3-phosphate (14-methyl-hexadecanoyl, anteiso-C17) => 1,2-Dianteisoheptadecanoyl-sn-glycerol + phosphate  (cytosol)
   MetaNetX MNXR28696

77. anteisoheptadecanoyl-UDP-glucosyltransferase (monoglucosyl)
   1,2-Dianteisoheptadecanoyl-sn-glycerol + UDPglucose <=> H+ + Monoglucosyl-1,2 dianteisoheptadecanoylglycerol + UDP  (cytosol)
   MetaNetX MNXR80529

78. anteisoheptadecanoyl-UDP-glucosyltransferase (diglucosyl)
   Monoglucosyl-1,2 dianteisoheptadecanoylglycerol + UDPglucose <=> Diglucosyl-1,2 dianteisoheptadecanoylglycerol + H+ + UDP  (cytosol)
   MetaNetX MNXR80520

79. anteisoheptadecanoyl-Diacylglycerol kinase, EC 2.7.1.107
   1,2-Dianteisoheptadecanoyl-sn-glycerol + ATP => ADP + H+ + 1,2-dianteisoheptadecanoyl-sn-glycerol 3-phosphate (14-methyl-hexadecanoyl, anteiso-C17)  (cytosol)
   Genes: Q9I_RS09240
   MetaNetX MNXR28711